Path2Models BMID000000141774: Purine metabolism
Organism: Polaromonas sp. (strain JS666 / ATCC BAA-500)
87 reactions and 111 genes.
The model assigns no subsystems; reactions are grouped by the KEGG pathway of their KEGG reaction, so a group may be only a fragment of its pathway. Arrows are two-way because the pipeline did not curate directions.

reaction | equation | compartment | EC | gene rule | PMID
ATP:pyruvate 2-O-phosphotransferase | pyruvate + ATP ⇌ H(+) + ADP + phosphoenolpyruvate | intracellular | 2.7.1.40 | Bpro_4634 or Bpro_2612 or Bpro_2757 or Bpro_3042 or MetaCyc_GHI4_5352_MONOMER | -
GTP:pyruvate 2-O-phosphotransferase | H(+) + pyruvate + GTP ⇌ H(+) + GDP(2-) + phosphoenolpyruvate | intracellular | 2.7.1.40 | Bpro_4634 or Bpro_2612 | -
2'-Deoxyguanosine 5'-diphosphate:oxidized-thioredoxin 2'-oxidoreductase | thioredoxin + GDP(2-) ⇌ thioredoxin disulfide + H2O + dGDP | intracellular | 1.17.4.1 | Bpro_1106 or Bpro_1107 or Bpro_4588 or Bpro_5207 or Bpro_5497 | -
ATP:dGMP phosphotransferase | dGDP + ADP ⇌ ATP + dGMP(2-) | intracellular | 2.7.4.12, 2.7.4.8 | Bpro_1335 | -
2'-Deoxyguanosine 5'-monophosphate phosphohydrolase | H2O + dGMP(2-) ⇌ 2'-deoxyguanosine + phosphate | intracellular | 3.1.3.2, 3.1.3.31, 3.1.3.5, 3.1.3.6, 3.6.1.11 | Bpro_0738 or Bpro_3061 | -
dGTP triphosphohydrolase | H2O + dGTP(3-) ⇌ H(+) + triphosphate(4-) + 2'-deoxyguanosine | intracellular | 3.1.5.1 | Bpro_0788 | -
ATP:deoxyguanosine 5'-phosphotransferase | H(+) + dGMP(2-) + ADP ⇌ ATP + 2'-deoxyguanosine | intracellular | 2.7.1.113, 2.7.1.74 | Bpro_0738 or Bpro_3061 | -
2'-Deoxyguanosine 5'-triphosphate diphosphohydrolase | H2O + dGTP(3-) ⇌ H(+) + diphosphate(3-) + dGMP(2-) | intracellular | 3.5.4.25, 3.6.1.-, 3.6.1.19, 3.6.1.23, 3.6.1.55, 3.6.1.56 | Bpro_1340 | -
5-phosphoribosylamine:diphosphate phospho-alpha-D-ribosyltransferase (glutamate-amidating) | H2O + L-glutamine zwitterion + 5-phosphoribosyl diphosphate ⇌ diphosphate(3-) + 5-phosphonato-D-ribosylaminium(1-) + L-glutamate | intracellular | 2.4.2.14 | Bpro_1607 or MetaCyc_GHI4_2328_MONOMER | -
Xanthosine-5'-phosphate:L-glutamine amido-ligase (AMP-forming) | H2O + 5'-xanthylate(2-) + ATP + L-glutamine zwitterion ⇌ 2 H(+) + diphosphate(3-) + GMP(3-) + AMP + L-glutamate | intracellular | 6.3.4.1, 6.3.5.2 | Bpro_2441 or MetaCyc_GHI4_3162_MONOMER | -
5'-Phosphoribosylformylglycinamide:L-glutamine amido-ligase (ADP-forming) | H2O + ATP + L-glutamine zwitterion + N(2)-formyl-N(1)-(5-phospho-D-ribosyl)glycinamide(2-) ⇌ H(+) + 2-(Formamido)-N1-(5-prime-phosphoribosyl)acetamidine + ADP + L-glutamate + phosphate | intracellular | 6.3.5.3 | Bpro_2586 or MetaCyc_GHI4_3307_MONOMER | -
2-(Formamido)-N1-(5-phosphoribosyl)acetamidine cyclo-ligase (ADP-forming) | H(+) + ATP + 2-(Formamido)-N1-(5-prime-phosphoribosyl)acetamidine ⇌ H(+) + 5-amino-1-(5-phosphonato-D-ribosyl)imidazol-3-ium + ADP + phosphate | intracellular | 6.3.3.1 | Bpro_3566 or MetaCyc_GHI4_4286_MONOMER | -
5-amino-1-(5-phospho-D-ribosyl)imidazole:carbon-dioxide ligase (ADP-forming) | 2 H(+) + 5-carboxylatoamino-1-(5-O-phosphonato-D-ribosyl)imidazole(3-) + ADP + phosphate ⇌ ATP + 5-amino-1-(5-phosphonato-D-ribosyl)imidazol-3-ium + bicarbonate | intracellular | 6.3.4.18 | Bpro_4626 or MetaCyc_GHI4_5344_MONOMER | -
1-(5-phospho-D-ribosyl)-5-amino-4-imidazolecarboxylate carboxy-lyase | 2 H(+) + 5-amino-1-(5-phosphonato-D-ribosyl)imidazole-4-carboxylate ⇌ CO(2) + 5-amino-1-(5-phosphonato-D-ribosyl)imidazol-3-ium | intracellular | 4.1.1.21 | MetaCyc_GHI4_5344_MONOMER or MetaCyc_GHI4_5345_MONOMER | -
Urea amidohydrolase | 2 H(+) + urea + H2O ⇌ CO(2) + 2 NH4(+) | intracellular | 3.5.1.5 | Bpro_1350 or Bpro_1351 or Bpro_1352 or MetaCyc_GHI4_2071_MONOMER or MetaCyc_GHI4_2072_MONOMER or MetaCyc_GHI4_2073_MONOMER | -
(S)-ureidoglycolate amidohydrolase (decarboxylating) | 2 H(+) + H2O + (-)-ureidoglycolate ⇌ CO(2) + 2 NH4(+) + glyoxylate | intracellular | 3.5.3.19 | Bpro_1402 or MetaCyc_GHI4_1107_MONOMER or MetaCyc_GHI4_2123_MONOMER | -
ATP:carbamate phosphotransferase | 2 H(+) + carbamoyl phosphate(2-) + ADP ⇌ CO(2) + NH4(+) + ATP | intracellular | 2.7.2.2 | - | -
Deoxyadenosine aminohydrolase | H(+) + H2O + 2'-deoxyadenosine ⇌ NH4(+) + 2'-deoxyinosine | intracellular | 3.5.4.17, 3.5.4.4 | Bpro_1487 | -
Adenosine aminohydrolase | H(+) + H2O + adenosine ⇌ NH4(+) + inosine | intracellular | 3.5.4.4 | Bpro_1487 or MetaCyc_GHI4_2208_MONOMER | -
Inosine 5'-monophosphate phosphohydrolase | inosine + phosphate ⇌ IMP(2-) + H2O | intracellular | 3.1.3.1, 3.1.3.31, 3.1.3.5 | Bpro_0738 or Bpro_3061 or MetaCyc_GHI4_3782_MONOMER | -
IMP:L-aspartate ligase (GDP-forming) | H(+) + IMP(2-) + L-aspartate(1-) + GTP ⇌ 2 H(+) + GDP(2-) + N(6)-(1,2-dicarboxylatoethyl)-AMP(4-) + phosphate | intracellular | 6.3.4.4 | Bpro_2597 or MetaCyc_GHI4_3318_MONOMER | -
N6-(1,2-dicarboxyethyl)AMP AMP-lyase (fumarate-forming) | AMP + fumarate(2-) ⇌ N(6)-(1,2-dicarboxylatoethyl)-AMP(4-) | intracellular | 4.3.2.2 | Bpro_4662 or MetaCyc_GHI4_5380_MONOMER | -
ATP:GMP phosphotransferase | H(+) + GMP(3-) + ATP ⇌ GDP(2-) + ADP | intracellular | 2.7.4.8 | Bpro_1335 or MetaCyc_GHI4_2056_MONOMER | -
polyribonucleotide:phosphate guanylyltransferase | A 3'-phosphopolynucleotide + phosphate ⇌ GDP(2-) + A 3'-phosphopolynucleotide | intracellular | 2.7.7.8 | Bpro_3260 | -
polyribonucleotide:phosphate adenylyltransferase | A 3'-phosphopolynucleotide + phosphate ⇌ A 3'-phosphopolynucleotide + ADP | intracellular | 2.7.7.8 | Bpro_3260 | -
ATP:polynucleotide adenylyltransferase | ATP + A 3'-phosphopolynucleotide ⇌ diphosphate(3-) + A 3'-phosphopolynucleotide | intracellular | 2.7.7.19, 2.7.7.48, 2.7.7.6 | Bpro_0501 or Bpro_1334 or Bpro_4441 or Bpro_4442 | -
GTP:RNA guanylyltransferase (DNA-directed) | A 3'-phosphopolynucleotide + GTP ⇌ diphosphate(3-) + A 3'-phosphopolynucleotide | intracellular | 2.7.7.48, 2.7.7.6 | Bpro_0501 or Bpro_1334 or Bpro_4441 or Bpro_4442 | -
ATP diphosphate-lyase (cyclizing; 3',5'-cyclic-AMP-forming) | ATP ⇌ diphosphate(3-) + 3',5'-cyclic AMP(1-) | intracellular | 4.6.1.1 | Bpro_0721 or MetaCyc_GHI4_3639_MONOMER | -
adenosine 3',5'-phosphate 5'-nucleotidohydrolase | H2O + 3',5'-cyclic AMP(1-) ⇌ H(+) + AMP | intracellular | 3.1.4.17, 3.1.4.53 | MetaCyc_GHI4_5394_MONOMER | -
Deoxyadenosine 5'-triphosphate:DNA deoxynucleotidyltransferase (DNA-directed) | diphosphate(3-) + DNA ⇌ dATP + DNA | intracellular | 2.7.7.7 | Bpro_0002 or Bpro_0009 or Bpro_1729 or Bpro_2184 or Bpro_2268 or Bpro_2409 or Bpro_2518 or Bpro_2893 or Bpro_4151 or Bpro_4600 | -
ATP:dADP phosphotransferase | ATP + dADP ⇌ dATP + ADP | intracellular | 2.7.4.6 | Bpro_2612 or Bpro_4634 or MetaCyc_GHI4_3333_MONOMER | -
dATP:pyruvate 2-O-phosphotransferase | pyruvate + dATP ⇌ H(+) + dADP + phosphoenolpyruvate | intracellular | 2.7.1.40 | Bpro_4634 or Bpro_2612 | -
2'-Deoxyadenosine 5'-diphosphate:oxidized-thioredoxin 2'-oxidoreductase | thioredoxin + ADP ⇌ thioredoxin disulfide + H2O + dADP | intracellular | 1.17.4.1 | Bpro_1106 or Bpro_1107 or Bpro_4588 or Bpro_5207 or Bpro_5497 | -
ATP:dAMP phosphotransferase | dADP + ADP ⇌ ATP + dAMP | intracellular | 2.7.4.11, 2.7.4.3 | Bpro_2952 | -
2'-Deoxyadenosine 5'-monophosphate phosphohydrolase | H2O + dAMP ⇌ 2'-deoxyadenosine + phosphate | intracellular | 3.1.3.5 | Bpro_0738 or Bpro_3061 | -
ATP:deoxyadenosine 5'-phosphotransferase | H(+) + dAMP + ADP ⇌ ATP + 2'-deoxyadenosine | intracellular | 2.7.1.74, 2.7.1.76 | Bpro_0738 or Bpro_3061 | -
dGTP:pyruvate 2-O-phosphotransferase | pyruvate + dGTP(3-) ⇌ H(+) + dGDP + phosphoenolpyruvate | intracellular | 2.7.1.40 | Bpro_4634 or Bpro_2612 | -
ATP:dGDP phosphotransferase | H(+) + ATP + dGDP ⇌ dGTP(3-) + ADP | intracellular | 2.7.4.6 | Bpro_2612 or Bpro_4634 or MetaCyc_GHI4_3333_MONOMER | -
Deoxyguanosine 5'-triphosphate:DNA deoxynucleotidyltransferase (DNA-directed) | diphosphate(3-) + DNA ⇌ dGTP(3-) + DNA | intracellular | 2.7.7.7 | Bpro_0002 or Bpro_0009 or Bpro_1729 or Bpro_2184 or Bpro_2268 or Bpro_2409 or Bpro_2518 or Bpro_2893 or Bpro_4151 or Bpro_4600 | -
Xanthosine-5'-phosphate:ammonia ligase (AMP-forming) | 2 H(+) + diphosphate(3-) + GMP(3-) + AMP ⇌ NH4(+) + 5'-xanthylate(2-) + ATP | intracellular | 6.3.4.1, 6.3.5.2 | Bpro_2441 or MetaCyc_GHI4_3162_MONOMER | -
inosine-5'-phosphate:NADP+ oxidoreductase (aminating) | 2 H(+) + GMP(3-) + NADPH ⇌ IMP(2-) + NH4(+) + NADP(+) | intracellular | 1.6.6.8, 1.7.1.7 | Bpro_1718 or MetaCyc_GHI4_2439_MONOMER | -
IMP:NAD+ oxidoreductase | H(+) + NADH(2-) + 5'-xanthylate(2-) ⇌ IMP(2-) + H2O + NAD(+) | intracellular | 1.1.1.205 | Bpro_2440 or MetaCyc_GHI4_3161_MONOMER | -
Inosine 5'-triphosphate pyrophosphohydrolase | H2O + ITP(3-) ⇌ H(+) + diphosphate(3-) + IMP(2-) | intracellular | 3.6.1.-, 3.6.1.19, 3.6.1.8 | Bpro_1340 | -
IMP 1,2-hydrolase (decyclizing) | IMP(2-) + H2O ⇌ 5-formamido-1-(5-phospho-D-ribosyl)imidazole-4-carboxamide(2-) | intracellular | 2.1.2.3, 3.5.4.10 | Bpro_1132 or MetaCyc_GHI4_1853_MONOMER | -
10-Formyltetrahydrofolate:5'-phosphoribosyl-5-amino-4-imidazolecarboxamide formyltransferase | 10-formyltetrahydrofolate(2-) + 5-amino-1-(5-phospho-D-ribosyl)imidazole-4-carboxamide(2-) ⇌ 5-formamido-1-(5-phospho-D-ribosyl)imidazole-4-carboxamide(2-) + (6S)-5,6,7,8-tetrahydrofolate | intracellular | 2.1.2.3 | Bpro_1132 or Bpro_0635 or Bpro_3843 or MetaCyc_GHI4_1853_MONOMER | -
5-formaminoimidazole-4-carboxamide-1-beta-D-ribofuranosyl 5'-monophosphate synthetase | ATP + 5-amino-1-(5-phospho-D-ribosyl)imidazole-4-carboxamide(2-) + formate ⇌ 5-formamido-1-(5-phospho-D-ribosyl)imidazole-4-carboxamide(2-) + ADP + phosphate | intracellular | 6.3.4.- | Bpro_1132 | -
10-Formyltetrahydrofolate:5'-phosphoribosylglycinamide formyltransferase | H(+) + N(2)-formyl-N(1)-(5-phospho-D-ribosyl)glycinamide(2-) + (6S)-5,6,7,8-tetrahydrofolate ⇌ 10-formyltetrahydrofolate(2-) + N(1)-(5-phospho-D-ribosyl)glycinamide(1-) | intracellular | 2.1.2.2 | Bpro_0635 or Bpro_3843 or Bpro_1132 or MetaCyc_GHI4_4562_MONOMER | -
5-Phospho-D-ribosylamine:glycine ligase (ADP-forming) | H(+) + N(1)-(5-phospho-D-ribosyl)glycinamide(1-) + ADP + phosphate ⇌ glycine + ATP + 5-phosphonato-D-ribosylaminium(1-) | intracellular | 6.3.4.13 | Bpro_1969 or MetaCyc_GHI4_2690_MONOMER | -
ATP:sulfate adenylyltransferase | H(+) + ATP + sulfate ⇌ diphosphate(3-) + adenosine 5'-phosphosulfate | intracellular | 2.7.7.4 | Bpro_2335 or Bpro_2336 or MetaCyc_GHI4_3056_MONOMER or MetaCyc_GHI4_3057_MONOMER | -
ATP:adenylylsulfate 3'-phosphotransferase | H(+) + 3'-phosphoadenosine-5'-phosphosulfate + ADP ⇌ adenosine 5'-phosphosulfate + ATP | intracellular | 2.7.1.25 | MetaCyc_GHI4_3056_MONOMER | -
GTP diphosphohydrolase (diphosphate-forming) | H2O + GTP ⇌ H(+) + diphosphate(3-) + GMP(3-) | intracellular | 3.5.4.25, 3.6.1.19, 3.6.1.55, 3.6.1.8, 3.6.1.9 | Bpro_1340 | -
Guanosine 5'-monophosphate phosphohydrolase | guanosine + phosphate ⇌ GMP(3-) + H2O | intracellular | 3.1.3.1, 3.1.3.2, 3.1.3.25, 3.1.3.31, 3.1.3.5, 3.1.3.6, 3.6.1.11 | Bpro_0738 or Bpro_3061 or MetaCyc_GHI4_3782_MONOMER | -
GMP:diphosphate 5-phospho-alpha-D-ribosyltransferase | guanine + 5-phosphoribosyl diphosphate ⇌ diphosphate(3-) + GMP(3-) | intracellular | 2.4.2.22, 2.4.2.7, 2.4.2.8 | - | -
XTP pyrophosphohydrolase | H(+) + diphosphate(3-) + 5'-xanthylate(2-) ⇌ XTP(3-) + H2O | intracellular | 3.6.1.-, 3.6.1.19 | Bpro_1340 | -
2'-Deoxyinosine-5'-triphosphate pyrophosphohydrolase | dITP + H2O ⇌ H(+) + diphosphate(3-) + dIMP | intracellular | 3.6.1.-, 3.6.1.19 | Bpro_1340 | -
GTP diphosphate-lyase (cyclizing; 3',5'-cyclic-GMP-forming) | diphosphate(3-) + 3',5'-cyclic GMP(1-) ⇌ GTP | intracellular | 4.6.1.1, 4.6.1.2 | Bpro_0721 | -
guanosine-3',5'-bis(diphosphate) 3'-diphosphohydrolase | H(+) + guanosine 3',5'-bis(diphosphate) + H2O ⇌ diphosphate(3-) + GDP(2-) | intracellular | 3.1.7.2 | MetaCyc_GHI4_2054_MONOMER | -
ATP:GDP phosphotransferase | H(+) + GTP + ADP ⇌ ATP + GDP(2-) | intracellular | 2.7.4.6, 2.7.4.8 | Bpro_2612 or Bpro_4634 | -
GTP phosphohydrolase | H(+) + H2O + GTP ⇌ H(+) + GDP(2-) + phosphate | intracellular | 3.6.1.15, 3.6.1.3, 3.6.1.5, 3.6.5.-, 3.6.5.1, 3.6.5.2, 3.6.5.3, 3.6.5.4, 3.6.5.5, 3.6.5.6, 3.6.5.n1 | MetaCyc_GHI4_975_MONOMER or MetaCyc_GHI4_5167_MONOMER or MetaCyc_GHI4_1558_MONOMER or MetaCyc_GHI4_2418_MONOMER | -
AMP:diphosphate phospho-D-ribosyltransferase | adenine + 5-phosphoribosyl diphosphate ⇌ diphosphate(3-) + AMP | intracellular | 2.4.2.7, 2.4.2.8 | - | -
hypoxanthine:NAD+ oxidoreductase | H2O + hypoxanthine + NAD(+) ⇌ H(+) + NADH(2-) + 9H-xanthine | intracellular | 1.1.1.204, 1.17.1.4 | Bpro_1480 or Bpro_1481 or MetaCyc_GHI4_1298_MONOMER or MetaCyc_GHI4_2201_MONOMER or MetaCyc_GHI4_4114_MONOMER | -
xanthine:NAD+ oxidoreductase | H(+) + NADH(2-) + 7,9-dihydro-1H-purine-2,6,8(3H)-trione ⇌ 9H-xanthine + H2O + NAD(+) | intracellular | 1.1.1.204, 1.17.1.4 | Bpro_1480 or Bpro_1481 | -
Guanine aminohydrolase | H(+) + H2O + guanine ⇌ NH4(+) + 9H-xanthine | intracellular | 3.5.4.3 | Bpro_1496 or MetaCyc_GHI4_2217_MONOMER | -
Hypoxanthine:oxygen oxidoreductase | H2O + hypoxanthine + dioxygen ⇌ 9H-xanthine + hydrogen peroxide | intracellular | 1.17.1.4, 1.17.3.2, 1.2.3.11 | Bpro_1480 or Bpro_1481 | -
Xanthine:oxygen oxidoreductase | hydrogen peroxide + 7,9-dihydro-1H-purine-2,6,8(3H)-trione ⇌ 9H-xanthine + H2O + dioxygen | intracellular | 1.17.3.2 | Bpro_1480 or Bpro_1481 | -
Xanthosine:orthophosphate ribosyltransferase | 9H-xanthine + alpha-D-ribose 1-phosphate(2-) ⇌ xanthosine + phosphate | intracellular | 2.4.2.-, 2.4.2.1 | - | -
Xanthosine 5'-phosphate phosphohydrolase | H2O + 5'-xanthylate(2-) ⇌ xanthosine + phosphate | intracellular | 3.1.3.5 | Bpro_0738 or Bpro_3061 or MetaCyc_GHI4_3782_MONOMER | -
inosine:phosphate alpha-D-ribosyltransferase | hypoxanthine + alpha-D-ribose 1-phosphate(2-) ⇌ inosine + phosphate | intracellular | 2.4.2.1, 2.4.2.15, 2.4.2.44 | - | -
(S)-ureidoglycolate urea-lyase (glyoxylate-forming) | urea + glyoxylate ⇌ (-)-ureidoglycolate | intracellular | 4.3.2.3 | Bpro_1490 or MetaCyc_GHI4_1107_MONOMER | -
ATP:D-ribose-5-phosphate diphosphotransferase | H(+) + AMP + 5-phosphoribosyl diphosphate ⇌ ATP + D-ribose 5-phosphate | intracellular | 2.7.6.1 | Bpro_1193 or Bpro_1293 or MetaCyc_GHI4_1914_MONOMER or MetaCyc_GHI4_2014_MONOMER | -
AMP phosphoribohydrolase | adenine + D-ribose 5-phosphate ⇌ AMP + H2O | intracellular | 3.2.2.4 | Bpro_0642 or MetaCyc_GHI4_1363_MONOMER | -
ADP-ribose ribophosphohydrolase | H2O + ADP-D-ribose ⇌ 2 H(+) + AMP + D-ribose 5-phosphate | intracellular | 3.6.1.-, 3.6.1.13, 3.6.1.21, 3.6.1.53 | Bpro_3241 | -
1-(5'-Phosphoribosyl)-5-amino-4-(N-succinocarboxamide)-imidazole AMP-lyase | (2S)-2-[5-amino-1-(5-O-phosphonato-beta-D-ribosyl)imidazole-4-carboxamido]succinate ⇌ 5-amino-1-(5-phospho-D-ribosyl)imidazole-4-carboxamide(2-) + fumarate(2-) | intracellular | 4.3.2.2 | Bpro_4662 or MetaCyc_GHI4_5380_MONOMER | -
1-(5-Phosphoribosyl)-5-amino-4-carboxyimidazole:L-aspartate ligase (ADP-forming) | H(+) + (2S)-2-[5-amino-1-(5-O-phosphonato-beta-D-ribosyl)imidazole-4-carboxamido]succinate + ADP + phosphate ⇌ ATP + L-aspartate(1-) + 5-amino-1-(5-phosphonato-D-ribosyl)imidazole-4-carboxylate | intracellular | 6.3.2.6 | Bpro_4629 or MetaCyc_GHI4_5347_MONOMER | -
5-carboxyamino-1-(5-phospho-D-ribosyl)imidazole carboxymutase | 5-amino-1-(5-phosphonato-D-ribosyl)imidazole-4-carboxylate ⇌ 5-carboxylatoamino-1-(5-O-phosphonato-D-ribosyl)imidazole(3-) | intracellular | 5.4.99.18 | Bpro_4627 or MetaCyc_GHI4_5345_MONOMER | -
ATP:ADP phosphatransferase | ATP + ADP ⇌ ATP + ADP | intracellular | 2.4.2.12, 2.7.4.6, 3.6.4.10 | Bpro_2612 or Bpro_4634 | -
ATP:AMP phosphotransferase | AMP + ATP ⇌ 2 ADP | intracellular | 2.7.4.3 | Bpro_2952 or MetaCyc_GHI4_3673_MONOMER | -
ATP:adenosine 5'-phosphotransferase | H(+) + AMP + ADP ⇌ adenosine + ATP | intracellular | 2.7.1.20, 2.7.1.74 | Bpro_1103 or Bpro_0738 or Bpro_3061 | -
Adenosine 5'-monophosphate phosphohydrolase | adenosine + phosphate ⇌ AMP + H2O | intracellular | 3.1.3.1, 3.1.3.2, 3.1.3.31, 3.1.3.5, 3.1.3.6, 3.6.1.11, 3.6.1.5, 3.6.1.9 | Bpro_0738 or Bpro_3061 or Bpro_1103 or MetaCyc_GHI4_3782_MONOMER | -
Adenosine:phosphate alpha-D-ribosyltransferase | adenosine + phosphate ⇌ adenine + alpha-D-ribose 1-phosphate(2-) | intracellular | 2.4.2.1, 2.4.2.28 | - | -
guanosine:phosphate alpha-D-ribosyltransferase | guanine + alpha-D-ribose 1-phosphate(2-) ⇌ guanosine + phosphate | intracellular | 2.4.2.1, 2.4.2.15 | - | -
ATP:IDP phosphotransferase | H(+) + ATP + IDP ⇌ ITP(3-) + ADP | intracellular | 2.7.4.6 | Bpro_2612 | -
5-hydroxyisourate amidohydrolase | H(+) + 5-hydroxy-2-oxo-4-ureido-2,5-dihydro-1H-imidazole-5-carboxylate ⇌ 5-hydroxyisouric acid + H2O | intracellular | 3.5.2.17 | Bpro_1426 | -
guanosine 3'-diphosphate 5'-triphosphate 5'-phosphohydrolase | 2 H(+) + guanosine 3',5'-bis(diphosphate) + phosphate ⇌ H(+) + guanosine 3'-diphosphate 5'-triphosphate + H2O | intracellular | 3.6.1.11, 3.6.1.40 | Bpro_2249 or MetaCyc_GHI4_2970_MONOMER | -
ATP:GTP 3'-diphosphotransferase | H(+) + AMP + guanosine 3'-diphosphate 5'-triphosphate ⇌ ATP + GTP | intracellular | 2.7.6.5 | Bpro_1333 or Bpro_2703 or MetaCyc_GHI4_2054_MONOMER or MetaCyc_GHI4_3424_MONOMER | -
P1,P4-bis(5'-adenosyl)-tetraphosphate nucleotidebisphosphohydrolase | 2 H(+) + 2 ADP ⇌ P(1),P(4)-bis(5'-adenosyl) tetraphosphate(4-) + H2O | intracellular | 3.6.1.41 | Bpro_1518 or MetaCyc_GHI4_2239_MONOMER | -
ATP:dIDP phosphotransferase | dIDP + ATP ⇌ dITP + ADP | intracellular | 2.7.4.6 | Bpro_2612 | -